# Biosynthesis of nucleotide sugars - Nothoprocta perdicaria (Chilean tinamou)
KEGG pathway npd01250
Organism: Nothoprocta perdicaria (Chilean tinamou) (Eukaryotes > Animals > Birds > Palaeognathae)
Derived from the reference map by orthology, which does not show that the pathway is active here.
Class: Pathway map

CMP-Neu5Ac/Neu5Gc biosynthesis, animals, UDP-GlcNAc => CMP-Neu5Ac => CMP-Neu5Gc (module M00955, complete in this genome):
Step 1: UDP-N-acetyl-alpha-D-glucosamine => N-Acetyl-D-mannosamine. UDP-N-acetyl-alpha-D-glucosamine + H2O <=> N-Acetyl-D-mannosamine + UDP (R00414, EC 3.2.1.183). Catalysed by bifunctional UDP-N-acetylglucosamine 2-epimerase / N-acetylmannosamine kinase: GNE (112946271).
Step 2: N-Acetyl-D-mannosamine => N-Acetyl-D-mannosamine 6-phosphate. ATP + N-Acetyl-D-mannosamine <=> ADP + N-Acetyl-D-mannosamine 6-phosphate (R02705, EC 2.7.1.60). Catalysed by bifunctional UDP-N-acetylglucosamine 2-epimerase / N-acetylmannosamine kinase: GNE.
Step 3: N-Acetyl-D-mannosamine 6-phosphate => N-Acetylneuraminate 9-phosphate. N-Acetylneuraminate 9-phosphate + Orthophosphate <=> N-Acetyl-D-mannosamine 6-phosphate + Phosphoenolpyruvate + H2O (R04435, EC 2.5.1.56, 2.5.1.57). Catalysed by sialic acid synthase: NANS (112946284).
Step 4: N-Acetylneuraminate 9-phosphate => N-Acetylneuraminate. N-Acetylneuraminate 9-phosphate + H2O <=> N-Acetylneuraminate + Orthophosphate (R01805, EC 3.1.3.29). Catalysed by N-acylneuraminate-9-phosphatase: NANP (112957547).
Step 5: N-Acetylneuraminate <=> CMP-N-acetylneuraminate. CTP + N-Acetylneuraminate <=> Diphosphate + CMP-N-acetylneuraminate (R01117, EC 2.7.7.43). Catalysed by N-acylneuraminate/3-deoxy-D-glycero-D-galacto-nononate cytidylyltransferase: CMAS (112944383).
Step 6: CMP-N-acetylneuraminate <=> CMP-N-glycoloylneuraminate. Reaction R01115. No gene is listed for this step.

UDP-GlcNAc biosynthesis, eukaryotes, Fru-6P => UDP-GlcNAc (module M00892, complete in this genome):
Step 1: D-Fructose 6-phosphate => D-Glucosamine 6-phosphate. L-Glutamine + D-Fructose 6-phosphate <=> L-Glutamate + D-Glucosamine 6-phosphate (R00768, EC 2.6.1.16). Catalysed by glutamine---fructose-6-phosphate transaminase (isomerizing): GFPT1 (112950290), GFPT2 (112954485).
Step 2: D-Glucosamine 6-phosphate => N-Acetyl-D-glucosamine 6-phosphate. Acetyl-CoA + D-Glucosamine 6-phosphate <=> CoA + N-Acetyl-D-glucosamine 6-phosphate (R02058, EC 2.3.1.4). Catalysed by glucosamine-phosphate N-acetyltransferase: GNPNAT1 (112957805).
Step 3: N-Acetyl-D-glucosamine 6-phosphate <=> N-Acetyl-alpha-D-glucosamine 1-phosphate (R08193, EC 5.4.2.3). Catalysed by phosphoacetylglucosamine mutase: PGM3 (112946600).
Step 4: N-Acetyl-alpha-D-glucosamine 1-phosphate => UDP-N-acetyl-alpha-D-glucosamine. UTP + N-Acetyl-alpha-D-glucosamine 1-phosphate <=> Diphosphate + UDP-N-acetyl-alpha-D-glucosamine (R00416, EC 2.7.7.23). Catalysed by UDP-N-acetylglucosamine/UDP-N-acetylgalactosamine diphosphorylase: UAP1 (112951183), UAP1L1 (112956022).

UDP-Glc biosynthesis, Glc => UDP-Glc (module M00549, complete in this genome):
Step 1: alpha-D-Glucose => alpha-D-Glucose 6-phosphate. ATP + alpha-D-Glucose <=> ADP + alpha-D-Glucose 6-phosphate (R01786, EC 2.7.1.1, 2.7.1.2). Catalysed by hexokinase: 112950192, 112950201, HK2 (112950345), HK3 (112954339); glucokinase: GCK (112950360).
Step 2: alpha-D-Glucose 6-phosphate => D-Glucose 1-phosphate. D-Glucose 1-phosphate <=> alpha-D-Glucose 6-phosphate (R00959, EC 5.4.2.2). Catalysed by phosphoglucomutase: PGM1 (112945527); phosphoglucomutase / phosphopentomutase: PGM2 (112945946).
Step 3: D-Glucose 1-phosphate => UDP-glucose. UTP + D-Glucose 1-phosphate <=> Diphosphate + UDP-glucose (R00289, EC 2.7.7.9). Catalysed by UTP--glucose-1-phosphate uridylyltransferase: UGP2 (112942916).

GDP-Man biosynthesis, Man => GDP-Man (module M01015, complete in this genome):
Step 1: D-Mannose => D-Mannose 6-phosphate. ATP + D-Mannose <=> ADP + D-Mannose 6-phosphate (R01326, EC 2.7.1.1). Catalysed by hexokinase: 112950192, 112950201, HK2, HK3.
Step 2: D-Mannose 6-phosphate <=> D-Mannose 1-phosphate (R01818, EC 5.4.2.8). Catalysed by phosphomannomutase: PMM1 (112946462), PMM2 (112955735).
Step 3: D-Mannose 1-phosphate => GDP-mannose. GTP + D-Mannose 1-phosphate <=> Diphosphate + GDP-mannose (R00885, EC 2.7.7.13). Catalysed by mannose-1-phosphate guanylyltransferase: GMPPA (112943803).

UDP-Gal biosynthesis, Gal => UDP-Gal (module M00554, complete in this genome):
Step 1: alpha-D-Galactose => alpha-D-Galactose 1-phosphate. ATP + alpha-D-Galactose <=> ADP + alpha-D-Galactose 1-phosphate (R01092, EC 2.7.1.6). Catalysed by galactokinase: GALK1 (112953724).
Step 2: alpha-D-Galactose 1-phosphate => UDP-alpha-D-galactose. UDP-glucose + alpha-D-Galactose 1-phosphate <=> D-Glucose 1-phosphate + UDP-alpha-D-galactose (R00955, EC 2.7.7.12). Catalysed by UDPglucose--hexose-1-phosphate uridylyltransferase: GALT (112947854).

GDP-L-Fuc biosynthesis, GDP-Man => GDP-L-Fuc (module M01016, complete in this genome):
Step 1: GDP-mannose => GDP-4-dehydro-6-deoxy-D-mannose. GDP-mannose <=> GDP-4-dehydro-6-deoxy-D-mannose + H2O (R00888, EC 4.2.1.47). Catalysed by GDPmannose 4,6-dehydratase: GMDS (112947628).
Step 2: GDP-4-dehydro-6-deoxy-D-mannose => GDP-L-fucose. GDP-L-fucose + NADP+ <=> GDP-4-dehydro-6-deoxy-D-mannose + NADPH + H+ (R05692, EC 1.1.1.271). Catalysed by GDP-L-fucose synthase: GFUS (112953995).

GDP-L-Fuc biosynthesis, L-Fuc => GDP-L-Fuc (module M01001, complete in this genome):
Step 1: L-Fucose => L-Fucose 1-phosphate. ATP + L-Fucose <=> ADP + L-Fucose 1-phosphate (R03161, EC 2.7.1.52). Catalysed by fucokinase: FCSK (112943208).
Step 2: L-Fucose 1-phosphate => GDP-L-fucose. GTP + L-Fucose 1-phosphate <=> Diphosphate + GDP-L-fucose (R01951, EC 2.7.7.30). Catalysed by fucose-1-phosphate guanylyltransferase: FPGT (112950010).

UDP-Xyl/L-Ara biosynthesis, UDP-Glc => UDP-Xyl => UDP-L-Ala (module M00997, partly present):
Step 1: UDP-glucose => UDP-glucuronate. UDP-glucose + H2O + 2 NAD+ <=> UDP-glucuronate + 2 NADH + 2 H+ (R00286, EC 1.1.1.22). Catalysed by UDPglucose 6-dehydrogenase: 112944326, UGDH (112945999).
Step 2: UDP-glucuronate => UDP-D-xylose. UDP-glucuronate <=> UDP-D-xylose + CO2 (R01384, EC 4.1.1.35). Catalysed by UDP-glucuronate decarboxylase: UXS1 (112943327).
Step 3: UDP-D-xylose <=> UDP-L-arabinose. Reaction R01473. No gene is listed for this step.

Further reactions:
* dTDP-glucose => dTDP-4-oxo-6-deoxy-D-glucose. dTDP-glucose <=> dTDP-4-oxo-6-deoxy-D-glucose + H2O (R06513, EC 4.2.1.46). Catalysed by dTDP-glucose 4,6-dehydratase: TGDS (112948246).
* D-Fructose 6-phosphate <=> D-Mannose 6-phosphate. D-Mannose 6-phosphate <=> D-Fructose 6-phosphate (R00772, EC 5.3.1.8). Catalysed by mannose-6-phosphate isomerase: MPI (112959092).
* N-Acetyl-alpha-D-galactosamine 1-phosphate => UDP-N-acetyl-D-galactosamine. UTP + N-Acetyl-alpha-D-galactosamine 1-phosphate <=> Diphosphate + UDP-N-acetyl-D-galactosamine (R10183, EC 2.7.7.83). Catalysed by UDP-N-acetylglucosamine/UDP-N-acetylgalactosamine diphosphorylase: UAP1, UAP1L1.
* D-Mannose 6-phosphate => 3-Deoxy-D-glycero-D-galacto-non-2-ulopyranosonate 9-phosphate. Phosphoenolpyruvate + D-Mannose 6-phosphate + H2O <=> 3-Deoxy-D-glycero-D-galacto-non-2-ulopyranosonate 9-phosphate + Orthophosphate (R11439, EC 2.5.1.132). Catalysed by sialic acid synthase: NANS.
* 3-Deoxy-D-glycero-D-galacto-non-2-ulopyranosonate => CMP-3-deoxy-D-glycero-D-galacto-non-2-ulopyranosonate. CTP + 3-Deoxy-D-glycero-D-galacto-non-2-ulopyranosonate <=> Diphosphate + CMP-3-deoxy-D-glycero-D-galacto-non-2-ulopyranosonate (R11441, EC 2.7.7.92). Catalysed by N-acylneuraminate/3-deoxy-D-glycero-D-galacto-nononate cytidylyltransferase: CMAS.
* myo-Inositol => D-Glucuronate. myo-Inositol + Oxygen <=> D-Glucuronate + H2O (R01184, EC 1.13.99.1). Catalysed by inositol oxygenase: MIOX (112956766).
* N-Acetyl-D-glucosamine => N-Acetyl-D-glucosamine 6-phosphate. ATP + N-Acetyl-D-glucosamine <=> ADP + N-Acetyl-D-glucosamine 6-phosphate (R01201, EC 2.7.1.59). Catalysed by N-acetylglucosamine kinase: NAGK (112955540).
* UDP-glucose <=> UDP-alpha-D-galactose (R00291, EC 5.1.3.2). Catalysed by UDP-glucose 4-epimerase: GALE (112950913).
* alpha-D-Glucose 6-phosphate <=> D-Fructose 6-phosphate (R13199, EC 5.3.1.9). Catalysed by glucose-6-phosphate isomerase: GPI (112944972).
* D-Fructose => D-Fructose 6-phosphate. ATP + D-Fructose <=> ADP + D-Fructose 6-phosphate (R00760, EC 2.7.1.1). Catalysed by hexokinase: 112950192, 112950201, HK2, HK3.
* D-Glucosamine => D-Glucosamine 6-phosphate. ATP + D-Glucosamine <=> ADP + D-Glucosamine 6-phosphate (R01961, EC 2.7.1.1). Catalysed by hexokinase: 112950192, 112950201, HK2, HK3.
* N-Acetyl-D-galactosamine => N-Acetyl-alpha-D-galactosamine 1-phosphate. N-Acetyl-D-galactosamine + ATP <=> N-Acetyl-alpha-D-galactosamine 1-phosphate + ADP (R08967, EC 2.7.1.157). Catalysed by N-acetylgalactosamine kinase: GALK2 (112952810).

Modules complete in this genome:
* UDP-Glc biosynthesis, Glc => UDP-Glc (M00549)
* UDP-Gal biosynthesis, Gal => UDP-Gal (M00554)
* UDP-GlcNAc biosynthesis, eukaryotes, Fru-6P => UDP-GlcNAc (M00892)
* CMP-Neu5Ac/Neu5Gc biosynthesis, animals, UDP-GlcNAc => CMP-Neu5Ac => CMP-Neu5Gc (M00955)
* GDP-L-Fuc biosynthesis, GDP-Man => GDP-L-Fuc (M01016)
* UDP-GlcNAc biosynthesis, GlcNAc => UDP-GlcNAc (M01003)
* GDP-Man biosynthesis, Man => GDP-Man (M01015)
* GDP-L-Fuc biosynthesis, L-Fuc => GDP-L-Fuc (M01001)
* GDP-Man biosynthesis, Fru-6P => GDP-Man (M01000)
